formate assimilation into 5,10-methylenetetrahydrofolate in an organism or community that the file does not name
Subsystem of Oscillatoria-nigro-viridis (paromita98/RECONSTRUCTION-OF-GENOME-SCALE-METABOLIC-MODEL), a genome-scale metabolic model of an organism or community that the file does not name. It holds 3 reactions and 1 gene.

reaction | equation | compartment | EC | gene rule | PMID
rxn00690_c0: Formate:tetrahydrofolate ligase (ADP-forming) | ATP + Formate + Tetrahydrofolate → Phosphate + ADP + 10-Formyltetrahydrofolate | cytosol | 6.3.4.3 | - | -
rxn01211_c0: 5,10-Methenyltetrahydrofolate 5-hydrolase(decyclizing) | H2O + 5-10-Methenyltetrahydrofolate ⇌ H+ + 10-Formyltetrahydrofolate | cytosol | 3.5.4.9 | NC_019729_1_6336132_6336974 | -
rxn00907_c0: 5,10-methylenetetrahydrofolate:NADP+ oxidoreductase | NADP + 5-10-Methylenetetrahydrofolate ⇌ NADPH + 5-10-Methenyltetrahydrofolate | cytosol | 1.5.1.5 | NC_019729_1_6336132_6336974 | -